ER (cumbof/muODE): phosphopantothenate biosynthesis I
Organism: an organism or community that the file does not name
6 reactions and 3 genes.

reaction | equation | compartment | EC | gene rule | PMID
2-dehydropantoate formaldehyde-lyase (3-methyl-2-oxobutanoate-forming) | 3-Methyl-2-oxobutanoate + Formaldehyde => 2-Dehydropantoate | cytosol | 2.1.2.11 | CP001107_1_2211 | -
5,10-Methylenetetrahydrofolate:3-methyl-2-oxobutanoate hydroxymethyltransferase | H2O + 5-10-Methylenetetrahydrofolate + 3-Methyl-2-oxobutanoate <=> Tetrahydrofolate + 2-Dehydropantoate | cytosol | 2.1.2.11 | CP001107_1_2211 | -
(R)-Pantoate:beta-alanine ligase (AMP-forming) | ATP + beta-Alanine + Pantoate => PPi + 2 H+ + AMP + PAN | cytosol | 6.3.2.1 | CP001107_1_2210 | -
ATP:pantothenate 4'-phosphotransferase | ATP + PAN => H+ + ADP + 4-phosphopantothenate | cytosol | 2.7.1.33 | CP001107_1_51 | -
ATP:pantothenate 4'-phosphotransferase | ATP + Pantetheine => H+ + ADP + Phosphopantetheine | cytosol | 2.7.1.33 | CP001107_1_51 | -
ATP:pantothenate 4'-phosphotransferase | ATP + N-Pantothenoylcysteine => H+ + ADP + (R)-4'-Phosphopantothenoyl-L-cysteine | cytosol | 2.7.1.33 | CP001107_1_51 | -